Organism: Bos taurus
Category: Metabolic
Propagated by homology from PW020925

## Reactions among these elements
1. Dihydroxyacetone phosphate + NADH => Glycerol 3-phosphate + NAD; enzyme: Glycerol-3-phosphate dehydrogenase [NAD(+)], cytoplasmic (GPD1)
2. Docosanoyl-CoA + Glycerol 3-phosphate => Coenzyme A + LysoPA(22:0/0:0); enzyme: Glycerol-3-phosphate acyltransferase (GNPAT)
3. LysoPA(22:0/0:0) + Docosahexaenoyl-CoA => Coenzyme A + PA(22:0/22:6(4Z,7Z,10Z,13Z,16Z,19Z)); enzyme: 1-Acyl-sn-glycerol-3-phosphate acyltransferase (AGPAT1)
4. PA(22:0/22:6(4Z,7Z,10Z,13Z,16Z,19Z)) + Water => DG(22:0/22:6(4Z,7Z,10Z,13Z,16Z,19Z)/0:0) + Phosphate; enzyme: Phosphatidate phosphatase
5. DG(22:0/22:6(4Z,7Z,10Z,13Z,16Z,19Z)/0:0) + Docosanoyl-CoA => TG(22:0/22:6(4Z,7Z,10Z,13Z,16Z,19Z)/22:0) + Coenzyme A; enzyme: Diacylglycerol O-acyltransferase

## Proteins
Glycerol-3-phosphate dehydrogenase [NAD(+)], cytoplasmic (GPD1, Q5EA88)

## Metabolites
Coenzyme A; DG(22:0/22:6(4Z,7Z,10Z,13Z,16Z,19Z)/0:0); Dihydroxyacetone phosphate; Docosahexaenoyl-CoA; Docosanoyl-CoA; Glycerol 3-phosphate; Hydrogen Ion; LysoPA(22:0/0:0); NAD; NADH; PA(22:0/22:6(4Z,7Z,10Z,13Z,16Z,19Z)); Phosphate; TG(22:0/22:6(4Z,7Z,10Z,13Z,16Z,19Z)/22:0); Water

## Summary
A triglyceride (TG, triacylglycerol, TAG, or triacylglyceride) is an ester derived from glycerol and three fatty acids. Triglycerides are the main constituents of body fat in humans and other animals, as well as vegetable fat. They are also present in the blood to enable the bidirectional transference of adipose fat and blood glucose from the liver, and are a major component of human skin oils. (Wikipedia) De novo biosynthesis of triglycerides is also known as the phosphatidic acid pathway, and it is mainly associated with the liver and adipose tissue. All membrane-localized enzymes are coloured dark green in the image. First, dihydroxyacetone phosphate (or glycerone phosphate) from glycolysis is used by the cytosolic enzyme glycerol-3-phosphate dehydrogenase [NAD(+)] to synthesize sn-glycerol 3-phosphate. Second, the mitochondrial outer membrane enzyme glycerol-3-phosphate acyltransferase esterifies an acyl-group to the sn-1 position of sn-glycerol 3-phosphate to form 1-acyl-sn-glycerol 3-phosphate (lysophosphatidic acid or LPA). The next three steps are localized to the endoplasmic reticulum membrane. The enzyme 1-acyl-sn-glycerol-3-phosphate acyltransferase converts LPA into phosphatidic acid (1,2-diacyl-sn-glycerol 3-phosphate) by esterifying an acyl-group to the sn-2 position of the glycerol backbone. Next, magnesium-dependent phosphatidate phosphatase catalyzes the conversion of phosphatidic acid into diacylglycerol. Last, the enzyme diacylglycerol O-acyltransferase synthesizes triacylglycerol from diacylglycerol and a fatty acyl-CoA.

Pathway: De Novo Triacylglycerol Biosynthesis TG(22:0/22:6(4Z,7Z,10Z,13Z,16Z,19Z)/22:0) (PW155250)